BiGGr 562_46745: Glyoxylate Metabolism
Organism: Escherichia coli (genome 562.46745)
5 reactions and 4 genes.
The model file names no subsystems; reactions are grouped by the subsystem or pathway that their identifiers have in BiGG, VMH, KEGG or MetaCyc, so a group may be only a fragment of its pathway.

reaction | equation | compartment | EC | gene rule | PMID
GLYCK: glycerate kinase | ATP(4-) + D-glycerate => 3-phosphonato-D-glycerate(3-) + ADP(3-) + hydron | cytosol | 2.7.1.31 | JBPOLEAL_04100 | -
GLXCL: glyoxalate carboligase | 2 glyoxylate + hydron => 2-hydroxy-3-oxopropanoate + carbon dioxide | cytosol | 4.1.1.47 | JBPOLEAL_04107 | -
GLYCLTDx: Glycolate dehydrogenase (NAD) | glyoxylate + hydron + NADH(2-) => glycolate + NAD(1-) | cytosol | 1.1.1.26, 1.1.1.29, 1.1.1.79 | JBPOLEAL_00238 or JBPOLEAL_03274 | -
GLYCLTDy: Glycolate dehydrogenase (NADP) | glyoxylate + hydron + NADPH(4-) => glycolate + NADP(3-) | cytosol | 1.1.1.79 | JBPOLEAL_03274 or JBPOLEAL_00238 | -
DHGLYH: Dehydroglycine Hydratase | dehydroglycinate + water + hydron => glyoxylate + ammonium | cytosol | - | none (spontaneous) | -